29466.0 (lanl/friendlyNets): Pentose and glucuronate interconversions
Organism: Veillonella parvula
3 reactions and 3 genes.
The model file names no subsystems; reactions are grouped by the subsystem or pathway that their identifiers have in BiGG, VMH, KEGG or MetaCyc, so a group may be only a fragment of its pathway.

1. UTP:alpha-D-glucose-1-phosphate uridylyltransferase (rxn00213_c0), EC 2.7.7.9
   Glucose-1-phosphate + UTP => PPi + UDP-glucose  (cytosol)
   Genes: galU

2. UDP-glucose:NAD+ 6-oxidoreductase (rxn00211_c0), EC 1.1.1.22
   2 NAD + UDP-glucose + H2O <=> 2 NADH + UDPglucuronate + 3 H+  (cytosol)
   Genes: WP_004696963.1

3. L-Arabitol:NADP+ 1-oxidoreductase (rxn01291_c0), EC 1.1.1.21
   L-Lyxitol + NADP <=> L-Arabinose + NADPH + H+  (cytosol)
   Genes: WP_077707690.1

Genes: WP_004696963.1, galU, WP_077707690.1